Cardiolipin Biosynthesis CL(16:1(9Z)/18:2(9Z,12Z)/18:0/22:5(4Z,7Z,10Z,13Z,16Z)) (SMP0210269)

Organism: Homo sapiens
Category: Metabolic

Summary
Cardiolipin (CL) is an important component of the inner mitochondrial membrane where it constitutes about 20% of the total lipid composition. It is essential for the optimal function of numerous enzymes that are involved in mitochondrial energy metabolism (Wikipedia). Cardiolipin biosynthesis occurs mainly in the mitochondria, but there also exists an alternative synthesis route for CDP-diacylglycerol that takes place in the endoplasmic reticulum. This second route may supplement this pathway. All membrane-localized enzymes are coloured dark green in the image. First, dihydroxyacetone phosphate (or glycerone phosphate) from glycolysis is used by the cytosolic enzyme glycerol-3-phosphate dehydrogenase [NAD(+)] to synthesize sn-glycerol 3-phosphate. Second, the mitochondrial outer membrane enzyme glycerol-3-phosphate acyltransferase esterifies an acyl-group to the sn-1 position of sn-glycerol 3-phosphate to form 1-acyl-sn-glycerol 3-phosphate (lysophosphatidic acid or LPA). Third, the enzyme 1-acyl-sn-glycerol-3-phosphate acyltransferase converts LPA into phosphatidic acid (PA or 1,2-diacyl-sn-glycerol 3-phosphate) by esterifying an acyl-group to the sn-2 position of the glycerol backbone. PA is then transferred to the inner mitochondrial membrane to continue cardiolipin synthesis. Fourth, magnesium-dependent phosphatidate cytidylyltransferase catalyzes the conversion of PA into CDP-diacylglycerol. Fifth, CDP-diacylglycerol--glycerol-3-phosphate 3-phosphatidyltransferase synthesizes phosphatidylglycerophosphate (PGP). Sixth, phosphatidylglycerophosphatase and protein-tyrosine phosphatase dephosphorylates PGP to form phosphatidylglycerol (PG). Last, cardiolipin synthase catalyzes the synthesis of cardiolipin by transferring a phosphatidyl group from a second CDP-diacylglycerol to PG. It requires a divalent metal cation cofactor.

Reactions among these elements
1. Dihydroxyacetone phosphate + NADH => Glycerol 3-phosphate + NAD; catalyst: Glycerol-3-phosphate dehydrogenase [NAD(+)], cytoplasmic (GPD1)
2. LysoPA(16:1(9Z)/0:0) + Linoleoyl-CoA => PA(16:1(9Z)/18:2(9Z,12Z)) + Coenzyme A; catalyst: 1-Acyl-sn-glycerol-3-phosphate acyltransferase epsilon (AGPAT5)
3. Cytidine triphosphate + PA(16:1(9Z)/18:2(9Z,12Z)) => Pyrophosphate + CDP-DG(16:1(9Z)/18:2(9Z,12Z)); catalyst: Phosphatidate cytidylyltransferase 2 (CDS2)
4. CDP-DG(16:1(9Z)/18:2(9Z,12Z)) + Glycerol 3-phosphate => PGP(16:1(9Z)/18:2(9Z,12Z)) + Cytidine monophosphate; catalyst: CDP-diacylglycerol--glycerol-3-phosphate 3-phosphatidyltransferase, mitochondrial (PGS1)

Proteins
Glycerol-3-phosphate dehydrogenase [NAD(+)], cytoplasmic (GPD1, P21695); 1-Acyl-sn-glycerol-3-phosphate acyltransferase epsilon (AGPAT5, Q9NUQ2); Phosphatidate cytidylyltransferase 2 (CDS2, O95674); CDP-diacylglycerol--glycerol-3-phosphate 3-phosphatidyltransferase, mitochondrial (PGS1, Q32NB8); Phosphatidylglycerophosphatase and protein-tyrosine phosphatase 1 (PTPMT1, Q8WUK0); Cardiolipin synthase (CRLS1, Q9UJA2)

Metabolites
CDP-DG(16:1(9Z)/18:2(9Z,12Z)); CDP-DG(18:0/22:5(4Z,7Z,10Z,13Z,16Z)); Cytidine monophosphate; Cytidine triphosphate; Dihydroxyacetone phosphate; Glycerol 3-phosphate; Linoleoyl-CoA; LysoPA(16:1(9Z)/0:0); NAD; NADH; PA(16:1(9Z)/18:2(9Z,12Z)); PG(16:0/16:0); PGP(16:1(9Z)/18:2(9Z,12Z))

References
PMID 16678169, PMID 21173190, PMID 22409430, PMID 18238778, PMID 16460752, PMID 24549054, PMID 7772607, PMID 14702039, PMID 17974005